One subsystem of SRR9220141.asm1 (Gibbons-Lab/2021_microbiome_course_data), a genome-scale metabolic model of an organism or community that the file does not name: 13 reactions and 4 genes.
The model file names no subsystems; reactions are grouped by the subsystem or pathway that their identifiers have in BiGG, VMH, KEGG or MetaCyc, so a group may be only a fragment of its pathway.

- ATP + CoA + Tetradecenoate (n-C14:1) → AMP + Diphosphate + Tetradecenoyl-CoA (n-C14:1CoA) in the cytosol. Fatty acid  CoA ligase  tetradecenoate (EC 6.2.1.3), encoded by k141_17_5. MetaNetX MNXR99148.
- H+ + Malonyl CoA → Acetyl-CoA + CO2 in the cytosol. Malonyl-CoA Decarboxylase cytoplasmic (EC 4.1.1.9), encoded by k141_50_34. Rhea 18781, 18782; KEGG R00233; MetaNetX MNXR101412.
- Acetyl-CoA + 8 H+ + 3 Malonyl CoA + 6 NADPH → 3 CO2 + 4 CoA + 2 H2O + 6 NADP+ + Octanoate (n-C8:0) in the cytosol. Fatty acid synthase  n C80   lumped reaction (EC 2.3.1.85), encoded by k141_94_15. MetaNetX MNXR99416.
- 3 H+ + Malonyl CoA + 2 NADPH + Octanoate (n-C8:0) → CO2 + CoA + Decanoate (n-C10:0) + H2O + 2 NADP+ in the cytosol. Fatty acid synthase  n C100 (EC 2.3.1.85), encoded by k141_94_15. MetaNetX MNXR99382.
- Decanoate (n-C10:0) + 3 H+ + Malonyl CoA + 2 NADPH → CO2 + CoA + Dodecanoate (n-C12:0) + H2O + 2 NADP+ in the cytosol. Fatty acid synthase  n C120 (EC 2.3.1.85), encoded by k141_94_15. MetaNetX MNXR99386.
- Dodecanoate (n-C12:0) + 3 H+ + Malonyl CoA + 2 NADPH → CO2 + CoA + H2O + 2 NADP+ + Tetradecanoate (n-C14:0) in the cytosol. Fatty acid synthase  n C140 (EC 2.3.1.85), encoded by k141_94_15 or k141_96_46. MetaNetX MNXR99390.
- 3 H+ + Malonyl CoA + 2 NADPH + Tetradecanoate (n-C14:0) → CO2 + CoA + H2O + Hexadecanoate (n-C16:0) + 2 NADP+ in the cytosol. Fatty acid synthase  n C160 (EC 2.3.1.85), encoded by k141_94_15. MetaNetX MNXR99396.
- 3 H+ + Hexadecanoate (n-C16:0) + Malonyl CoA + 2 NADPH → CO2 + CoA + H2O + 2 NADP+ + Octadecanoate (n-C18:0) in the cytosol. Fatty acid synthase  n C180 (EC 2.3.1.85), encoded by k141_94_15. MetaNetX MNXR99402.
- ATP + 9 CoA + 8 FAD + 8 H2O + 8 NAD+ + Octadecanoate (n-C18:0) → 9 Acetyl-CoA + AMP + 8 FADH2 + 8 H+ + 8 NADH + Diphosphate in the cytosol. Fatty acid oxidation (octadecanoate), no gene assigned. MetaNetX MNXR99259.
- 4 H+ + Hexadecanoate (n-C16:0) + Malonyl CoA + 3 NADPH + O2 → CO2 + CoA + 3 H2O + 3 NADP+ + Octadecenoate (n-C18:1) in the cytosol. Fatty acid synthase  n C181, encoded by k141_94_15. MetaNetX MNXR99406.
- 4 H+ + Malonyl CoA + 3 NADPH + O2 + Tetradecanoate (n-C14:0) → CO2 + CoA + 3 H2O + Hexadecenoate (n-C16:1) + 3 NADP+ in the cytosol. Fatty acid synthase  n C161, encoded by k141_94_15. MetaNetX MNXR99400.
- ATP + 8 CoA + 6 FAD + 7 H2O + Hexadecenoate (n-C16:1) + 7 NAD+ → 8 Acetyl-CoA + AMP + 6 FADH2 + 7 H+ + 7 NADH + Diphosphate in the cytosol. FAO11, no gene assigned. MetaNetX MNXR99247.
- ATP + CoA + Dodecanoate (n-C12:0) → AMP + Dodecanoyl-CoA (n-C12:0CoA) + Diphosphate in the cytosol. Long-Chain-Fatty-Acid Coenzyme A Ligase, encoded by k141_17_5.

Subsystem: Fatty Acid Metabolism